N-Glycan biosynthesis in Nocardiopsis alba (strain ATCC BAA-2165 / BE74)
Subsystem of Path2Models BMID000000142465, a genome-scale metabolic model of Nocardiopsis alba (strain ATCC BAA-2165 / BE74). It holds 1 reaction and 1 gene.
The model assigns no subsystems; reactions are grouped by the KEGG pathway of their KEGG reaction, so a group may be only a fragment of its pathway. Arrows are two-way because the pipeline did not curate directions.

1. GDPmannose:dolichyl-phosphate O-beta-D-mannosyltransferase (MNXR59218_i), EC 2.4.1.83
   H(+) + GDP-alpha-D-mannose + Dolichyl phosphate <=> Dolichyl phosphate D-mannose + GDP(2-)  (intracellular)
   Genes: B005_5328